One subsystem of C_beijerinckii_791 (DriesClose/Validation-PaRMMoSaHN), a genome-scale metabolic model of an organism or community that the file does not name: 8 reactions and 4 genes.

1. ATP:D-glucose 6-phosphotransferase, EC 2.7.1.1, 2.7.1.2
   D-Glucose + ATP -> H+ + ADP + D-glucose-6-phosphate  (cytosol)
   Genes: HFBJIN_24080 or HFBJIN_24985

2. alpha-D-Glucose 1-phosphate 1,6-phosphomutase, EC 5.4.2.2, 2.7.5.1
   Glucose-1-phosphate <-> D-glucose-6-phosphate  (cytosol)
   Genes: HFBJIN_05355

3. D-Ribose 1,5-phosphomutase, EC 5.4.2.7, 2.7.5.6
   Ribose 1-phosphate <-> ribose-5-phosphate  (cytosol)
   Genes: HFBJIN_05355 or HFBJIN_16230

4. ATP:beta-D-glucose 6-phosphotransferase, EC 2.7.1.1, 2.7.1.2
   beta-D-Glucose + ATP -> H+ + ADP + beta-D-Glucose 6-phosphate  (cytosol)
   Genes: HFBJIN_24080 or HFBJIN_24985

5. alpha-D-glucose 1,6-phosphomutase, EC 5.4.2.2, 2.7.5.1
   Glucose-1-phosphate <-> beta-D-Glucose 6-phosphate  (cytosol)
   Genes: HFBJIN_05355

6. alpha-D-Hexose 1-phosphate 1,6-phosphomutase, EC 5.4.2.2, 2.7.5.1
   alpha-D-Hexose 1-phosphate <-> alpha-D-Hexose 6-phosphate  (cytosol)
   Genes: HFBJIN_05355

7. D-Ribose 1,5-phosphomutase, EC 5.4.2.7, 2.7.5.6
   Ribose 1-phosphate <-> alpha-D-Ribose 5-phosphate  (cytosol)
   Genes: HFBJIN_05355 or HFBJIN_16230

8. ATP:alpha-D-glucose 6-phosphotransferase, EC 2.7.1.1, 2.7.1.2
   ATP + ALPHA-D-GLUCOSE -> H+ + ADP + 6-O-phosphonato-alpha-D-glucopyranose  (cytosol)
   Genes: HFBJIN_24080 or HFBJIN_24985

Subsystem: trehalose degradation V